AGORA2 Enterococcus faecalis B594: Transport, extracellular (part 2 of 2)
Organism: Enterococcus faecalis B594
174 reactions and 180 genes.

reaction | equation | compartment | EC | gene rule | PMID
Glycyl-L-phenylalanine transport via ABC system | ATP [cytosol] + Glycylphenylalanine [extracellular space] + H2O [cytosol] -> ADP [cytosol] + Glycylphenylalanine [cytosol] + H+ [cytosol] + phosphate [cytosol] | several | - | (SAW_RS08375 or SAW_RS18230) or (SAW_RS18220 or SAW_RS08365) or (SAW_RS18235 or SAW_RS08370) or (SAW_RS07895 or SAW_RS17905 or SAW_RS09170 or SAW_RS11370 or SAW_RS04440 or SAW_RS19185 or SAW_RS08350 or SAW_RS18100 or SAW_RS12680 or SAW_RS18215 or SAW_RS16680) | -
Glycyl-L-proline transport via ABC system | ATP [cytosol] + Glycylproline [extracellular space] + H2O [cytosol] -> ADP [cytosol] + Glycylproline [cytosol] + H+ [cytosol] + phosphate [cytosol] | several | - | (SAW_RS18230 or SAW_RS08375) or (SAW_RS08365 or SAW_RS18220) or (SAW_RS08370 or SAW_RS18235) or (SAW_RS19185 or SAW_RS08350 or SAW_RS12680 or SAW_RS18100 or SAW_RS18215 or SAW_RS16680 or SAW_RS07895 or SAW_RS09170 or SAW_RS17905 or SAW_RS11370 or SAW_RS04440) | -
Glycyl-L-tyrosine transport via ABC system | ATP [cytosol] + Glycyl-L-tyrosine [extracellular space] + H2O [cytosol] -> ADP [cytosol] + Glycyl-L-tyrosine [cytosol] + H+ [cytosol] + phosphate [cytosol] | several | - | (SAW_RS18230 or SAW_RS08375) or (SAW_RS08365 or SAW_RS18220) or (SAW_RS08370 or SAW_RS18235) or (SAW_RS07895 or SAW_RS11370 or SAW_RS17905 or SAW_RS09170 or SAW_RS04440 or SAW_RS19185 or SAW_RS08350 or SAW_RS12680 or SAW_RS18100 or SAW_RS18215 or SAW_RS16680) | -
Glycine Reversible Transport via Proton Symport | Glycine [extracellular space] + H+ [extracellular space] <-> Glycine [cytosol] + H+ [cytosol] | several | - | 1157365.3.1070_7.peg | -
guanine transport in via proton symport | Guanine [extracellular space] + H+ [extracellular space] -> Guanine [cytosol] + H+ [cytosol] | several | - | - | -
H2O Transport via Diffusion | H2O [extracellular space] <-> H2O [cytosol] | several | - | - | -
Heme transport via ABC system | ATP [cytosol] + H2O [cytosol] + Protoheme [extracellular space] -> ADP [cytosol] + H+ [cytosol] + Protoheme [cytosol] + phosphate [cytosol] | several | 3.6.3.41 | - | -
Mercury (Hg+2) ABC transporter | ATP [cytosol] + H2O [cytosol] + Hg2+ [cytosol] -> ADP [cytosol] + H+ [cytosol] + Hg2+ [extracellular space] + phosphate [cytosol] | several | - | SAW_RS10825 or SAW_RS07670 or SAW_RS08195 or SAW_RS16220 | -
L-histidine reversible transport via proton symport | H+ [extracellular space] + L-histidine [extracellular space] <-> H+ [cytosol] + L-histidine [cytosol] | several | - | - | -
Hydroxymethylpyrimidine transport via ABC | 4-Amino-5-hydroxymethyl-2-methylpyrimidine [extracellular space] + ATP [cytosol] + H2O [cytosol] -> 4-Amino-5-hydroxymethyl-2-methylpyrimidine [cytosol] + ADP [cytosol] + H+ [cytosol] + phosphate [cytosol] | several | - | 1157365.3.1891.peg | -
Hypoxanthine Transport | Hypoxanthine [extracellular space] <-> Hypoxanthine [cytosol] | several | - | SAW_RS09010 or SAW_RS20170 | -
L-isoleucine reversible transport via proton symport | H+ [extracellular space] + L-isoleucine [extracellular space] <-> H+ [cytosol] + L-isoleucine [cytosol] | several | - | SAW_RS05070 | -
Lactulose transport via proton symport | H+ [extracellular space] + Lactulose [extracellular space] <-> H+ [cytosol] + Lactulose [cytosol] | several | - | - | -
lactose transport via ABC system (import) | ATP [cytosol] + H2O [cytosol] + Lactose [extracellular space] -> ADP [cytosol] + H+ [cytosol] + Lactose [cytosol] + phosphate [cytosol] | several | - | - | -
L-leucine reversible transport via proton symport | H+ [extracellular space] + L-leucine [extracellular space] <-> H+ [cytosol] + L-leucine [cytosol] | several | - | SAW_RS05070 | -
L-lysine reversible transport via proton symport | H+ [extracellular space] + L-lysine [extracellular space] <-> H+ [cytosol] + L-lysine [cytosol] | several | - | 1157365.3.234_25.peg | -
L-Lactate Reversible Transport via Proton Symport | H+ [extracellular space] + L-lactate [extracellular space] <-> H+ [cytosol] + L-lactate [cytosol] | several | - | - | -
maltohexaose transport via ABC system | ATP [cytosol] + H2O [cytosol] + Maltohexaose [extracellular space] -> ADP [cytosol] + H+ [cytosol] + Maltohexaose [cytosol] + phosphate [cytosol] | several | - | SAW_RS10555 or SAW_RS10550 or SAW_RS10560 | -
Maltotriose transport via ABC system | ATP [cytosol] + H2O [cytosol] + maltotriose [extracellular space] -> ADP [cytosol] + H+ [cytosol] + maltotriose [cytosol] + phosphate [cytosol] | several | 3.6.3 | unknown gene and SAW_RS10555 and SAW_RS10550 and SAW_RS10560 | -
maltose transport via ABC system | ATP [cytosol] + H2O [cytosol] + Maltose [extracellular space] -> ADP [cytosol] + H+ [cytosol] + Maltose [cytosol] + phosphate [cytosol] | several | 3.6.3.19 | (SAW_RS14755 and SAW_RS14745 and SAW_RS14750) or SAW_RS08505 or (SAW_RS10560 and SAW_RS10550 and SAW_RS10555) | -
maltose transport via PEP:Pyr PTS | Maltose [extracellular space] + Phosphoenolpyruvate [cytosol] -> Maltose 6-phosphate [cytosol] + Pyruvate [cytosol] | several | - | (SAW_RS08600 or SAW_RS04275) and unknown gene and SAW_RS07445 and (SAW_RS04275 or SAW_RS08600) | -
L-malate reversible transport via proton symport | H+ [extracellular space] + L-malate [extracellular space] <-> H+ [cytosol] + L-malate [cytosol] | several | - | - | -
mannose transport via ABC transporter | ATP [cytosol] + H2O [cytosol] + D-Mannose [extracellular space] -> ADP [cytosol] + H+ [cytosol] + D-Mannose [cytosol] + phosphate [cytosol] | several | - | - | -
D-mannose transport via PEP:Pyr PTS | D-Mannose [extracellular space] + Phosphoenolpyruvate [cytosol] -> D-Mannose 6-phosphate [cytosol] + Pyruvate [cytosol] | several | - | (SAW_RS04250 or SAW_RS17850 or SAW_RS13430 or SAW_RS18705) or ((SAW_RS13435 or SAW_RS04245 or SAW_RS18700 or SAW_RS17855) and (SAW_RS06155 or SAW_RS13440 or SAW_RS17860 or SAW_RS04235 or SAW_RS20525 or SAW_RS04240) and SAW_RS07445 and unknown gene and (SAW_RS13445 or SAW_RS17870 or SAW_RS04240)) | -
L-methionyl-L-alanine transport via ABC system | ATP [cytosol] + H2O [cytosol] + L-methionyl-L-alanine [extracellular space] -> ADP [cytosol] + H+ [cytosol] + L-methionyl-L-alanine [cytosol] + phosphate [cytosol] | several | - | (SAW_RS08375 or SAW_RS18230) or (SAW_RS18220 or SAW_RS08365) or (SAW_RS08370 or SAW_RS18235) or (SAW_RS08350 or SAW_RS19185 or SAW_RS18215 or SAW_RS16680 or SAW_RS18100 or SAW_RS12680 or SAW_RS17905 or SAW_RS09170 or SAW_RS11370 or SAW_RS07895 or SAW_RS04440) | -
D-methionine transport via ABC system | ATP [cytosol] + H2O [cytosol] + D-Methionine [extracellular space] -> ADP [cytosol] + H+ [cytosol] + D-Methionine [cytosol] + phosphate [cytosol] | several | - | (SAW_RS15790 or SAW_RS18630 or SAW_RS14050) and (SAW_RS15795 or SAW_RS14055) and unknown gene | -
L-methionine S-oxide transport via ABC system | ATP [cytosol] + H2O [cytosol] + L-Methionine Sulfoxide [extracellular space] -> ADP [cytosol] + H+ [cytosol] + L-Methionine Sulfoxide [cytosol] + phosphate [cytosol] | several | - | unknown gene and (SAW_RS15790 or SAW_RS18630 or SAW_RS14050) and (SAW_RS15795 or SAW_RS14055) | -
L-methionine R-oxide transport via ABC system | ATP [cytosol] + H2O [cytosol] + L-methionine-R-sulfoxide [extracellular space] -> ADP [cytosol] + H+ [cytosol] + L-methionine-R-sulfoxide [cytosol] + phosphate [cytosol] | several | - | unknown gene and (SAW_RS14050 or SAW_RS18630 or SAW_RS15790) and (SAW_RS15795 or SAW_RS14055) | -
L-methionine transport via ABC system | ATP [cytosol] + H2O [cytosol] + L-methionine [extracellular space] -> ADP [cytosol] + H+ [cytosol] + L-methionine [cytosol] + phosphate [cytosol] | several | - | 1157365.3.2067_28.peg or 1157365.3.2069_26.peg or 1157365.3.3020_23.peg | -
Menaquinone Secretion/ Uptake (Menaquinone 8) | Menaquinone 8 [cytosol] <-> Menaquinone 8 [extracellular space] | several | - | - | -
mannitol transport via PEP:Pyr PTS | D-Mannitol [extracellular space] + Phosphoenolpyruvate [cytosol] -> D-Mannitol 1-phosphate [cytosol] + Pyruvate [cytosol] | several | - | (SAW_RS05930 or SAW_RS05910) and SAW_RS07445 and (SAW_RS05935 or SAW_RS05920) and (SAW_RS05910 or SAW_RS05930) and unknown gene | -
manganese transport via ABC system | ATP [cytosol] + H2O [cytosol] + Mn2+ [extracellular space] -> ADP [cytosol] + H+ [cytosol] + Mn2+ [cytosol] + phosphate [cytosol] | several | 3.6.3.35 | (SAW_RS06790 or SAW_RS14020) and unknown gene and (SAW_RS06795 or SAW_RS14025) and (SAW_RS06800 or SAW_RS14030) | -
manganese transport in via proton symport | H+ [extracellular space] + Mn2+ [extracellular space] -> H+ [cytosol] + Mn2+ [cytosol] | several | - | SAW_RS09155 or SAW_RS13195 | -
Menaquinone 7 secretion | Menaquinone 7 [cytosol] -> Menaquinone 7 [extracellular space] | several | - | - | -
Transport of Thf, Extracellular | 5-Methyltetrahydrofolate [cytosol] -> 5-Methyltetrahydrofolate [extracellular space] | several | - | - | -
Nicotinic acid transport in via ABC transporter | ATP [cytosol] + H2O [cytosol] + Nicotinate [extracellular space] -> ADP [cytosol] + H+ [cytosol] + Nicotinate [cytosol] + phosphate [cytosol] | several | - | 1157365.3.911.peg | -
Sodium Proton Antiporter (H:Na Is 1:1) | H+ [extracellular space] + Sodium [cytosol] <-> H+ [cytosol] + Sodium [extracellular space] | several | - | (SAW_RS05380 or SAW_RS11655) or ((SAW_RS05380 or SAW_RS11655) and unknown gene) | -
Transport of Ammonium ion | Ammonium [extracellular space] <-> Ammonium [cytosol] | several | 3.2.1.18 | - | -
NMN permease | NMN [extracellular space] -> NMN [cytosol] | several | - | 1157365.3.722_8.peg | -
O2 transport in via diffusion | O2 [extracellular space] -> O2 [cytosol] | several | - | - | -
Lead (Pb+2) ABC transporter | ATP [cytosol] + H2O [cytosol] + Lead [cytosol] -> ADP [cytosol] + H+ [cytosol] + Lead [extracellular space] + phosphate [cytosol] | several | - | SAW_RS10825 or SAW_RS07670 or SAW_RS08195 or SAW_RS16220 | -
phosphate transport via ABC system | ATP [cytosol] + H2O [cytosol] + phosphate [extracellular space] -> ADP [cytosol] + H+ [cytosol] + 2 phosphate [cytosol] | several | 3.6.3.27 | SAW_RS12520 and SAW_RS12525 and (SAW_RS12510 or SAW_RS12515) and (SAW_RS12530 or SAW_RS12270) | -
Transport of Orthophosphate | H+ [extracellular space] + phosphate [extracellular space] <-> H+ [cytosol] + phosphate [cytosol] | several | 3.2.1.18 | SAW_RS15525 | -
Pantothenate transport via ECF transporter | ATP [cytosol] + H2O [cytosol] + (R)-Pantothenate [extracellular space] -> ADP [cytosol] + H+ [cytosol] + phosphate [cytosol] + (R)-Pantothenate [cytosol] | several | - | - | -
Diphosphate export via proton symport | H+ [cytosol] + Diphosphate [cytosol] -> H+ [extracellular space] + Diphosphate [extracellular space] | several | - | SAW_RS15525 | -
L-proline transport via ABC system | ATP [cytosol] + H2O [cytosol] + L-proline [extracellular space] -> ADP [cytosol] + H+ [cytosol] + phosphate [cytosol] + L-proline [cytosol] | several | - | SAW_RS07265 or SAW_RS07270 | -
Putrescine-ABC transport | ATP [cytosol] + H2O [cytosol] + Putrescine [extracellular space] -> ADP [cytosol] + H+ [cytosol] + phosphate [cytosol] + Putrescine [cytosol] | several | 3.6.3.31 | (SAW_RS16340 or SAW_RS09930) and unknown gene and (SAW_RS09945 or SAW_RS16330) and (SAW_RS09935 or SAW_RS16335) and unknown genes and (SAW_RS16345 or SAW_RS09940) | -
Pyridoxamine transport via ECF transporter | ATP [cytosol] + H2O [cytosol] + Pyridoxamine [extracellular space] -> ADP [cytosol] + H+ [cytosol] + phosphate [cytosol] + Pyridoxamine [cytosol] | several | - | - | -
Pyridoxine transport via ECF transporter | ATP [cytosol] + H2O [cytosol] + Pyridoxine [extracellular space] -> ADP [cytosol] + H+ [cytosol] + phosphate [cytosol] + Pyridoxine [cytosol] | several | - | - | -
Pyridoxal transport via ECF transporter | ATP [cytosol] + H2O [cytosol] + Pyridoxal [extracellular space] -> ADP [cytosol] + H+ [cytosol] + phosphate [cytosol] + Pyridoxal [cytosol] | several | - | - | -
Ubiquinone-8 uptake via ABC transporter | ATP [cytosol] + H2O [cytosol] + Ubiquinone-8 [extracellular space] -> ADP [cytosol] + H+ [cytosol] + phosphate [cytosol] + Ubiquinone-8 [cytosol] | several | - | - | -
beta-glucuronidase reaction product export R406 | R406 [cytosol] -> R406 [extracellular space] | several | - | - | -
R788 (Fostamatinib) transport in via proton symport | H+ [extracellular space] + R788 (Fostamatinib) [extracellular space] -> H+ [cytosol] + R788 (Fostamatinib) [cytosol] | several | - | - | -
riboflavin transport in via proton symport | H+ [extracellular space] + Riboflavin [extracellular space] -> H+ [cytosol] + Riboflavin [cytosol] | several | - | SAW_RS11495 | -
Postulated Transport Reaction | Riboflavin [extracellular space] <-> Riboflavin [cytosol] | several | - | 1157365.3.1328.peg | -
salicin transport via PEP:Pyr PTS | Phosphoenolpyruvate [cytosol] + Salicin [extracellular space] -> Pyruvate [cytosol] + Salicin 6-phosphate [cytosol] | several | - | (SAW_RS05260 or SAW_RS11810 or SAW_RS16100) and unknown gene and SAW_RS07445 and (SAW_RS05260 or SAW_RS11810 or SAW_RS16100) and (SAW_RS05260 or SAW_RS11810 or SAW_RS16100) | -
D sorbitol transport via PEPPyr PTS | Phosphoenolpyruvate [cytosol] + D-glucitol [extracellular space] -> Pyruvate [cytosol] + D-Sorbitol 6-phosphate [cytosol] | several | - | SAW_RS04010 and SAW_RS07445 and SAW_RS04005 and SAW_RS04000 and unknown gene | -
L-serine reversible transport via proton symport | H+ [extracellular space] + L-serine [extracellular space] <-> H+ [cytosol] + L-serine [cytosol] | several | - | - | -
sulfate transport in via proton symport | H+ [extracellular space] + sulfate [extracellular space] <-> H+ [cytosol] + sulfate [cytosol] | several | - | SAW_RS08420 or SAW_RS17725 | -
spermidine transport via ABC system | ATP [cytosol] + H2O [cytosol] + Spermidine [extracellular space] -> ADP [cytosol] + H+ [cytosol] + phosphate [cytosol] + Spermidine [cytosol] | several | 3.6.3.31 | (SAW_RS16340 or SAW_RS09930) and (SAW_RS16335 or SAW_RS09935) and unknown gene and (SAW_RS09945 or SAW_RS16330) and (SAW_RS09940 or SAW_RS16345) and unknown genes | -
succinate transport via proton symport | H+ [extracellular space] + Succinate [extracellular space] <-> H+ [cytosol] + Succinate [cytosol] | several | - | - | -
sucrose transport via PEP:Pyr PTS | Phosphoenolpyruvate [cytosol] + Sucrose [extracellular space] -> Pyruvate [cytosol] + Sucrose 6-phosphate [cytosol] | several | 2.7.1.69 | unknown gene and (SAW_RS06655 or SAW_RS15490 or SAW_RS11780) and SAW_RS07445 and (SAW_RS11780 or SAW_RS15490 or SAW_RS06655) | -
Tetrahydrofolate secretion | 5,6,7,8-Tetrahydrofolate [cytosol] -> 5,6,7,8-Tetrahydrofolate [extracellular space] | several | - | - | -
thiamine transport via ABC system | ATP [cytosol] + H2O [cytosol] + Thiamin [extracellular space] -> ADP [cytosol] + H+ [cytosol] + phosphate [cytosol] + Thiamin [cytosol] | several | - | 1157365.3.2884.peg | -
Thiamine Transport in via Proton Antiport | H+ [cytosol] + Thiamin [extracellular space] <-> H+ [extracellular space] + Thiamin [cytosol] | several | - | SAW_RS18975 | -
L-threonine reversible transport via proton symport | H+ [extracellular space] + L-threonine [extracellular space] <-> H+ [cytosol] + L-threonine [cytosol] | several | - | - | -
Trimethylamine N-oxide transport via proton symport, reversible | H+ [extracellular space] + Trimethylamine N-oxide [extracellular space] <-> H+ [cytosol] + Trimethylamine N-oxide [cytosol] | several | - | - | -
Trimethylamine transport via proton symport, reversible | H+ [extracellular space] + trimethylamine [extracellular space] <-> H+ [cytosol] + trimethylamine [cytosol] | several | - | - | -
trehalose transport via PEP:Pyr PTS | Phosphoenolpyruvate [cytosol] + Trehalose [extracellular space] -> Pyruvate [cytosol] + alpha,alpha-Trehalose 6-phosphate [cytosol] | several | 2.7.1.69 | SAW_RS07445 and SAW_RS14705 and SAW_RS14705 and unknown gene | -
L-tryptophan reversible transport via proton symport | H+ [extracellular space] + L-tryptophan [extracellular space] <-> H+ [cytosol] + L-tryptophan [cytosol] | several | - | - | -
Tyramine transport in via proton symport reversible | H+ [extracellular space] + Tyramine [extracellular space] <-> H+ [cytosol] + Tyramine [cytosol] | several | - | - | -
L-tyrosine reversible transport via proton symport | H+ [extracellular space] + L-tyrosine [extracellular space] <-> H+ [cytosol] + L-tyrosine [cytosol] | several | - | 1157365.3.621.peg | -
uracil transport in via proton symport | H+ [extracellular space] + uracil [extracellular space] -> H+ [cytosol] + uracil [cytosol] | several | - | SAW_RS18975 or SAW_RS12345 | -
L-valine reversible transport via proton symport | H+ [extracellular space] + L-valine [extracellular space] <-> H+ [cytosol] + L-valine [cytosol] | several | - | SAW_RS05070 | -
xanthine transport in via proton symport | H+ [extracellular space] + Xanthine [extracellular space] -> H+ [cytosol] + Xanthine [cytosol] | several | - | 1157365.3.2213.peg | -
zinc transport via ABC system | ATP [cytosol] + H2O [cytosol] + Zinc [extracellular space] -> ADP [cytosol] + H+ [cytosol] + phosphate [cytosol] + Zinc [cytosol] | several | 3.6.3.5 | SAW_RS04415 and SAW_RS04410 and SAW_RS04420 | -
Major Facilitator (Mfs) Tcdb:2.A.18.6.3 | L-glutamate [extracellular space] + Sodium [extracellular space] -> L-glutamate [cytosol] + Sodium [cytosol] | several | - | SAW_RS05820 | -
Major Facilitator(MFS) TCDB:2.A.1.14.6 | Chloride [extracellular space] <-> Chloride [cytosol] | several | - | SAW_RS17740 | -
7-Aminoclonazepam transport, reversible, hypothetical reaction | 7-Aminoclonazepam [extracellular space] <-> 7-Aminoclonazepam [cytosol] | several | - | - | -
7-Amino Nitrozepam transport, reversible, hypothetical reaction | 7-Amino Nitrozepam [extracellular space] <-> 7-Amino Nitrozepam [cytosol] | several | - | - | -
Chloramphenicol transport, reversible, hypothetical reaction | Chloramphenicol [extracellular space] <-> Chloramphenicol [cytosol] | several | - | - | -
Clonazepam transport, reversible, hypothetical reaction | Clonazepam [extracellular space] <-> Clonazepam [cytosol] | several | - | - | -
Nitrosochloramphenicol transport, reversible, hypothetical reaction | Nitrosochloramphenicol [extracellular space] <-> Nitrosochloramphenicol [cytosol] | several | - | - | -
Nitrazepam transport, reversible, hypothetical reaction | Nitrazepam, Benzalin, Neozepam [extracellular space] <-> Nitrazepam, Benzalin, Neozepam [cytosol] | several | - | - | -
Copper transport via ABC system | ATP [cytosol] + Cu2+ [extracellular space] + H2O [cytosol] -> ADP [cytosol] + Cu2+ [cytosol] + H+ [cytosol] + phosphate [cytosol] | several | 3.6.3.4 | SAW_RS10825 or SAW_RS05390 or SAW_RS07670 or SAW_RS08195 or SAW_RS16220 | -
Copper export via ATPase | ATP [cytosol] + Cu2+ [cytosol] + H2O [cytosol] -> ADP [cytosol] + Cu2+ [extracellular space] + H+ [cytosol] + phosphate [cytosol] | several | 3.6.3, 3.6.3.4 | SAW_RS16220 or SAW_RS08195 or SAW_RS07670 or SAW_RS05390 or SAW_RS10825 | -
H+/K+ Gastric/Non-Gastric P-ATPase And ABC ATPase | ATP [cytosol] + H2O [cytosol] + potassium [extracellular space] -> ADP [cytosol] + H+ [extracellular space] + potassium [cytosol] + phosphate [cytosol] | several | 3.6.3.10, 3.6.3.12 | SAW_RS06750 or SAW_RS06745 or SAW_RS06755 | -
potassium transport via uniport reversible (facilitated diffusion) | potassium [extracellular space] <-> potassium [cytosol] | several | - | - | -
potassium proton antiporter irreversible | H+ [extracellular space] + potassium [cytosol] -> H+ [cytosol] + potassium [extracellular space] | several | - | SAW_RS05375 or SAW_RS19745 | -
ammonium transport out via K+ antiport | potassium [cytosol] + Ammonium [extracellular space] -> potassium [extracellular space] + Ammonium [cytosol] | several | - | SAW_RS06645 | -
magnesium transport via ABC system | ATP [cytosol] + H2O [cytosol] + magnesium [extracellular space] -> ADP [cytosol] + H+ [cytosol] + magnesium [cytosol] + phosphate [cytosol] | several | 3.6.3.2 | - | -
magnesium transport in/out via permease (no H+) | magnesium [cytosol] <-> magnesium [extracellular space] | several | - | SAW_RS08735 | -
D-ribose transport out via ABC system | ATP [cytosol] + H2O [cytosol] + D-ribose [cytosol] -> ADP [cytosol] + H+ [cytosol] + phosphate [cytosol] + D-ribose [extracellular space] | several | - | SAW_RS17510 and unknown genes | -
D-ribose transport via ABC system | ATP [cytosol] + H2O [cytosol] + D-ribose [extracellular space] -> ADP [cytosol] + H+ [cytosol] + phosphate [cytosol] + D-ribose [cytosol] | several | 3.6.3.17 | (unknown gene and SAW_RS17510 and unknown genes or SAW_RS17505 | -